Pathway: Degradation of aromatic compounds - Acidipropionibacterium acidipropionici CGMCC 1.2230
KEGG pathway aaci01220
Organism: Acidipropionibacterium acidipropionici CGMCC 1.2230 (Prokaryotes > Bacteria > Actinomycetota > Acidipropionibacterium)
The steps and any description are KEGG's general ones. This genome's genes are matched to them by orthology.
Class: Pathway map

Reactions:
* trans-Cinnamate => cis-3-(3-Carboxyethenyl)-3,5-cyclohexadiene-1,2-diol. trans-Cinnamate + Oxygen + NADH + H+ <=> cis-3-(3-Carboxyethenyl)-3,5-cyclohexadiene-1,2-diol + NAD+ (R06783, EC 1.14.12.19). Catalysed by 3-phenylpropionate/trans-cinnamate dioxygenase ferredoxin reductase component: ASQ49_05935, ASQ49_07275; 3-phenylpropionate/trans-cinnamate dioxygenase ferredoxin component: ASQ49_10640.
* 2-Oxo-2,3-dihydrofuran-5-acetate => 3-Oxoadipate. 2-Oxo-2,3-dihydrofuran-5-acetate + H2O <=> 3-Oxoadipate (R02991, EC 3.1.1.24). Catalysed by 3-oxoadipate enol-lactonase: ASQ49_08610.
* Phenylpropanoate => cis-3-(Carboxy-ethyl)-3,5-cyclo-hexadiene-1,2-diol. Phenylpropanoate + Oxygen + NADH + H+ <=> cis-3-(Carboxy-ethyl)-3,5-cyclo-hexadiene-1,2-diol + NAD+ (R06782, EC 1.14.12.19). Catalysed by 3-phenylpropionate/trans-cinnamate dioxygenase ferredoxin reductase component: ASQ49_05935, ASQ49_07275; 3-phenylpropionate/trans-cinnamate dioxygenase ferredoxin component: ASQ49_10640.
* 1-Hydroxymethylnaphthalene => 1-Naphthaldehyde. 1-Hydroxymethylnaphthalene + NAD+ <=> 1-Naphthaldehyde + NADH + H+ (R06917, EC 1.1.1.1). Catalysed by alcohol dehydrogenase, propanol-preferring: ASQ49_01395, ASQ49_03600.
* (2-Naphthyl)methanol => 2-Naphthaldehyde. (2-Naphthyl)methanol + NAD+ <=> 2-Naphthaldehyde + NADH + H+ (R06927, EC 1.1.1.1). Catalysed by alcohol dehydrogenase, propanol-preferring: ASQ49_01395, ASQ49_03600.
